One subsystem of RPMI_8226_Zielinski_2017_core (PhysiCelldFBA/dfba_sbml_models), a genome-scale metabolic model of Homo sapiens: 4 reactions and 5 genes.
The model file names no subsystems; reactions are grouped by the subsystem or pathway that their identifiers have in BiGG, VMH, KEGG or MetaCyc, so a group may be only a fragment of its pathway.

reaction | equation | compartment | EC | gene rule | PMID
phosphoglycerate dehydrogenase | 3-Phospho-D-glycerate + NAD+ -> 3-Phosphohydroxypyruvate + H+ + NADH | cytosol | 1.1.1.95 | PHGDH | -
Phosphoserine transaminase | 3-Phosphohydroxypyruvate + L-Glutamate -> 2-Oxoglutarate + H+ + O-Phospho-L-serine | cytosol | 2.6.1.52 | PSAT1 or PSAT1 | -
PSP L | H+ + H2O + O-Phospho-L-serine -> Phosphate + L-Serine | cytosol | 3.1.3.3 | PSPHP1 or PSPH | -
glycine hydroxymethyltransferase, reversible | L-Serine + 5,6,7,8-Tetrahydrofolate <-> Glycine + H2O + 5,10-Methylenetetrahydrofolate | cytosol | 2.1.2.1 | SHMT1 or SHMT1 | -

Genes: SHMT1, PHGDH, PSAT1, PSPHP1, PSPH

Subsystem: Glycine and Serine Metabolism